One carbon pool by folate in Prevotella veroralis (metagenomic species pangenome msp_1808)
Subsystem of Gut microbiome atlas model msp_1808, a genome-scale metabolic model of Prevotella veroralis (metagenomic species pangenome msp_1808). It holds 15 reactions.
The model file names no subsystems; reactions are grouped by the subsystem or pathway that their identifiers have in BiGG, VMH, KEGG or MetaCyc, so a group may be only a fragment of its pathway.

- NADH + H+ + Dihydrofolate -> NAD + Tetrahydrofolate in the cytosol. 5,6,7,8-Tetrahydrofolate:NAD+ oxidoreductase (EC 1.5.1.3), no gene assigned.
- ATP + Formate + Tetrahydrofolate -> ADP + Phosphate + 10-Formyltetrahydrofolate in the cytosol. Formate:tetrahydrofolate ligase (ADP-forming) (EC 3.5.4.9, 6.3.4.3), no gene assigned.
- H2O + 5-10-Methenyltetrahydrofolate <-> H+ + 10-Formyltetrahydrofolate in the cytosol. 5,10-Methenyltetrahydrofolate 5-hydrolase(decyclizing) (EC 3.5.4.9, 6.3.4.3), no gene assigned.
- 10-Formyltetrahydrofolate + L-Methionyl-tRNA -> H+ + Tetrahydrofolate + N-Formylmethionyl-tRNA in the cytosol. 10-Formyltetrahydrofolate:L-methionyl-tRNA N-formyltransferase (EC 2.1.2.9), no gene assigned.
- 2 NADP + Tetrahydrofolate -> 2 NADPH + 2 H+ + Folate in the cytosol. dihydrofolate reductase (EC 1.5.1.3), no gene assigned.
- 2 NAD + Tetrahydrofolate <-> 2 NADH + 2 H+ + Folate in the cytosol. 5,6,7,8-Tetrahydrofolate:NAD+ oxidoreductase (EC 1.5.1.3), no gene assigned.
- NADPH + H+ + Dihydrofolate -> NADP + Tetrahydrofolate in the cytosol. 5,6,7,8-Tetrahydrofolate:NADP+ oxidoreductase (EC 1.5.1.3), no gene assigned.
- NADP + 5-10-Methylenetetrahydrofolate <-> NADPH + 5-10-Methenyltetrahydrofolate in the cytosol. 5,10-methylenetetrahydrofolate:NADP+ oxidoreductase (EC 1.5.1.5), no gene assigned.
- H2O + 5-10-Methenyltetrahydrofolate <-> H+ + 5-Formyltetrahydrofolate in the cytosol. S-Aminomethyldihydrolipoylprotein:(6S)-tetrahydrofolate (EC 2.1.2.10), no gene assigned.
- ATP + 5-Formyltetrahydrofolate -> ADP + Phosphate + 5-10-Methenyltetrahydrofolate in the cytosol. 5-Formyltetrahydrofolate cyclo-ligase (ADP-forming) (EC 6.3.3.2), no gene assigned.
- H2O + 5-10-Methenyltetrahydrofolate + GAR -> 2 H+ + Tetrahydrofolate + N-Formyl-GAR in the cytosol. rxn03005 (EC 2.1.2.2), no gene assigned.
- NADPH + H+ + 5-10-Methylenetetrahydrofolate -> NADP + 5-Methyltetrahydrofolate in the cytosol. 5-methyltetrahydrofolate:NADP+ oxidoreductase (EC 1.5.1.20, 1.7.99.5), no gene assigned.
- NAD + Dihydrofolate -> NADH + H+ + Folate in the cytosol. Dihydrofolate:NAD+ oxidoreductase (EC 1.5.1.3), no gene assigned.
- NADP + Dihydrofolate -> NADPH + H+ + Folate in the cytosol. Dihydrofolate:NADP+ oxidoreductase (EC 1.5.1.3), no gene assigned.
- NADH + H+ + 5-10-Methylenetetrahydrofolate -> NAD + 5-Methyltetrahydrofolate in the cytosol. 5-methyltetrahydrofolate:NAD+ oxidoreductase (EC 1.5.1.20), no gene assigned.